# Microbial metabolism in diverse environments - Komagataeibacter xylinus (part 1 of 2)
KEGG pathway gxl01120
Organism: Komagataeibacter xylinus (Prokaryotes > Bacteria > Alphaproteobacteria > Komagataeibacter)
Genes are placed on KEGG's reference pathway by orthology. The organism may not use every step.
Class: Pathway map

[Pentose phosphate pathway (Pentose phosphate cycle) (module M00004, complete in this genome)]
(1) beta-D-Glucose 6-phosphate <=> D-Glucono-1,5-lactone 6-phosphate. beta-D-Glucose 6-phosphate + NADP+ <=> D-Glucono-1,5-lactone 6-phosphate + NADPH + H+ (R02736, EC 1.1.1.363, 1.1.1.49). Catalysed by glucose-6-phosphate 1-dehydrogenase: H845_1966, H845_2369, H845_2906, H845_3009. Alternatively: beta-D-Glucose 6-phosphate + NAD+ <=> D-Glucono-1,5-lactone 6-phosphate + NADH + H+ (R10907, EC 1.1.1.363). Catalysed by glucose-6-phosphate 1-dehydrogenase: H845_1966, H845_2369, H845_2906, H845_3009.
(2) D-Glucono-1,5-lactone 6-phosphate <=> 6-Phospho-D-gluconate. D-Glucono-1,5-lactone 6-phosphate + H2O <=> 6-Phospho-D-gluconate (R02035, EC 3.1.1.31). Catalysed by 6-phosphogluconolactonase: H845_2367, H845_2903; 6-phosphogluconolactonase: H845_1686.
(3) 6-Phospho-D-gluconate <=> D-Ribulose 5-phosphate. 6-Phospho-D-gluconate + NADP+ <=> D-Ribulose 5-phosphate + CO2 + NADPH + H+ (R01528, EC 1.1.1.44). Catalysed by 6-phosphogluconate dehydrogenase: H845_2370, H845_2907. Alternatively: 6-Phospho-D-gluconate + NAD+ <=> D-Ribulose 5-phosphate + CO2 + NADH + H+ (R10221, EC 1.1.1.343). Catalysed by 6-phosphogluconate dehydrogenase: H845_2370, H845_2907.
(4) D-Ribulose 5-phosphate <=> D-Xylulose 5-phosphate (R01529, EC 5.1.3.1). Catalysed by ribulose-phosphate 3-epimerase: H845_329.
(5) From the product of step 3: D-Ribulose 5-phosphate <=> D-Ribose 5-phosphate. D-Ribose 5-phosphate <=> D-Ribulose 5-phosphate (R01056, EC 5.3.1.6). Catalysed by ribose 5-phosphate isomerase A: H845_2366, H845_2902; ribose 5-phosphate isomerase B: H845_787.
(6) D-Ribose 5-phosphate + D-Xylulose 5-phosphate <=> Sedoheptulose 7-phosphate + D-Glyceraldehyde 3-phosphate. Sedoheptulose 7-phosphate + D-Glyceraldehyde 3-phosphate <=> D-Ribose 5-phosphate + D-Xylulose 5-phosphate (R01641, EC 2.2.1.1). Catalysed by transketolase: H845_2576, H845_2909, H845_404, H845_791.
(7) Sedoheptulose 7-phosphate + D-Glyceraldehyde 3-phosphate <=> D-Erythrose 4-phosphate + D-Fructose 6-phosphate (R08575, EC 2.2.1.2). Catalysed by transaldolase: H845_792; transaldolase / glucose-6-phosphate isomerase: H845_2908.
(8) D-Erythrose 4-phosphate + D-Xylulose 5-phosphate <=> D-Fructose 6-phosphate + D-Glyceraldehyde 3-phosphate. D-Fructose 6-phosphate + D-Glyceraldehyde 3-phosphate <=> D-Erythrose 4-phosphate + D-Xylulose 5-phosphate (R01067, EC 2.2.1.1). Catalysed by transketolase: H845_2576, H845_2909, H845_404, H845_791.
(9) D-Fructose 6-phosphate <=> alpha-D-Glucose 6-phosphate. alpha-D-Glucose 6-phosphate <=> D-Fructose 6-phosphate (R13199, EC 5.3.1.9). Catalysed by transaldolase / glucose-6-phosphate isomerase: H845_2908.
(10) alpha-D-Glucose 6-phosphate <=> beta-D-Glucose 6-phosphate (R02739, EC 5.3.1.9). Catalysed by transaldolase / glucose-6-phosphate isomerase: H845_2908.

[Methylcitrate cycle (module M00982, complete in this genome)]
(1) Oxaloacetate + Propanoyl-CoA <=> 2-Methylcitrate. 2-Methylcitrate + CoA <=> Propanoyl-CoA + Oxaloacetate + H2O (R00931, EC 2.3.3.5). Catalysed by 2-methylcitrate synthase: H845_1604.
(2) 2-Methylcitrate <=> 2-Methyl-trans-aconitate. Reaction R11263. No gene is listed for this step.
(3) 2-Methyl-trans-aconitate <=> (Z)-But-2-ene-1,2,3-tricarboxylate. Reaction R11264. No gene is listed for this step.
* Alternative to steps 2-3: 2-Methylcitrate <=> (Z)-But-2-ene-1,2,3-tricarboxylate. 2-Methylcitrate <=> (Z)-But-2-ene-1,2,3-tricarboxylate + H2O (R04424, EC 4.2.1.79). Catalysed by 2-methylcitrate dehydratase: H845_1603.
(4) (Z)-But-2-ene-1,2,3-tricarboxylate <=> (2S,3R)-3-Hydroxybutane-1,2,3-tricarboxylate. (2S,3R)-3-Hydroxybutane-1,2,3-tricarboxylate <=> (Z)-But-2-ene-1,2,3-tricarboxylate + H2O (R04425, EC 4.2.1.99). Catalysed by aconitate hydratase A / 2-methylisocitrate dehydratase: H845_3051.
(5) (2S,3R)-3-Hydroxybutane-1,2,3-tricarboxylate <=> Succinate. (2S,3R)-3-Hydroxybutane-1,2,3-tricarboxylate <=> Pyruvate + Succinate (R00409, EC 4.1.3.30). Catalysed by methylisocitrate lyase: H845_1605.
(6) Succinate <=> Fumarate. Quinone + Succinate <=> Hydroquinone + Fumarate (R02164, EC 1.3.5.1). Catalysed by succinate dehydrogenase flavoprotein subunit: H845_3013; succinate dehydrogenase iron-sulfur subunit: H845_3014; succinate dehydrogenase cytochrome b subunit: H845_3011; succinate dehydrogenase membrane anchor subunit: H845_3012.
(7) Fumarate <=> (S)-Malate. (S)-Malate <=> Fumarate + H2O (R01082, EC 4.2.1.2). Catalysed by fumarate hydratase, class I: H845_2936; fumarate hydratase, class II: H845_171.
(8) (S)-Malate <=> Oxaloacetate. (S)-Malate + Quinone <=> Oxaloacetate + Hydroquinone (R00361, EC 1.1.5.4). Catalysed by malate dehydrogenase (quinone): H845_512.

[Entner-Doudoroff pathway, glucose-6P => glyceraldehyde-3P + pyruvate (module M00008, complete in this genome)]
(1) beta-D-Glucose 6-phosphate <=> D-Glucono-1,5-lactone 6-phosphate. Reaction R02736 (H845_1966, H845_2369, H845_2906, H845_3009), as in step 1 of module M00004.
(2) D-Glucono-1,5-lactone 6-phosphate <=> 6-Phospho-D-gluconate. Reaction R02035 (H845_2367, H845_2903, H845_1686), as in step 2 of module M00004.
(3) 6-Phospho-D-gluconate <=> 2-Dehydro-3-deoxy-6-phospho-D-gluconate. 6-Phospho-D-gluconate <=> 2-Dehydro-3-deoxy-6-phospho-D-gluconate + H2O (R02036, EC 4.2.1.12). Catalysed by phosphogluconate dehydratase: H845_377.
(4) 2-Dehydro-3-deoxy-6-phospho-D-gluconate <=> D-Glyceraldehyde 3-phosphate + Pyruvate (R05605, EC 4.1.2.14). Catalysed by 2-dehydro-3-deoxyphosphogluconate aldolase / (4S)-4-hydroxy-2-oxoglutarate aldolase: H845_376.

[CAM (Crassulacean acid metabolism), light (module M00169, complete in this genome)]
(1) (S)-Malate <=> Pyruvate + CO2. (S)-Malate + NADP+ <=> Pyruvate + CO2 + NADPH + H+ (R00216, EC 1.1.1.40). Catalysed by malate dehydrogenase (oxaloacetate-decarboxylating)(NADP+): H845_3372.
(2) Pyruvate <=> Phosphoenolpyruvate. ATP + Pyruvate + Orthophosphate <=> AMP + Phosphoenolpyruvate + Diphosphate (R00206, EC 2.7.9.1). Catalysed by pyruvate, orthophosphate dikinase: H845_2319.

[Reductive pentose phosphate cycle (Calvin cycle) (module M00165, partly present)]
(1) CO2 + D-Ribulose 1,5-bisphosphate <=> 3-Phospho-D-glycerate. Reaction R00024. No gene is listed for this step.
(2) 3-Phospho-D-glycerate <=> 3-Phospho-D-glyceroyl phosphate. ATP + 3-Phospho-D-glycerate <=> ADP + 3-Phospho-D-glyceroyl phosphate (R01512, EC 2.7.2.3). Catalysed by phosphoglycerate kinase: H845_401.
(3) 3-Phospho-D-glyceroyl phosphate <=> D-Glyceraldehyde 3-phosphate. D-Glyceraldehyde 3-phosphate + Orthophosphate + NAD+ <=> 3-Phospho-D-glyceroyl phosphate + NADH + H+ (R01061, EC 1.2.1.12). Catalysed by glyceraldehyde 3-phosphate dehydrogenase (phosphorylating): H845_402.
(4) D-Glyceraldehyde 3-phosphate <=> Glycerone phosphate (R01015, EC 5.3.1.1). Catalysed by triosephosphate isomerase (TIM): H845_1909.
(5) D-Glyceraldehyde 3-phosphate + Glycerone phosphate <=> D-Fructose 1,6-bisphosphate. D-Fructose 1,6-bisphosphate <=> Glycerone phosphate + D-Glyceraldehyde 3-phosphate (R01068, EC 4.1.2.13). Catalysed by fructose-bisphosphate aldolase, class I: H845_1418; fructose-bisphosphate aldolase, class II: H845_1242.
(6) D-Fructose 1,6-bisphosphate <=> D-Fructose 6-phosphate. D-Fructose 1,6-bisphosphate + H2O <=> D-Fructose 6-phosphate + Orthophosphate (R00762, EC 3.1.3.11). Catalysed by fructose-1,6-bisphosphatase II / sedoheptulose-1,7-bisphosphatase: H845_1241.
(7) D-Fructose 6-phosphate + D-Glyceraldehyde 3-phosphate <=> D-Erythrose 4-phosphate + D-Xylulose 5-phosphate. Reaction R01067 (H845_2576, H845_2909, H845_404, H845_791), as in step 8 of module M00004.
(8) D-Erythrose 4-phosphate + Glycerone phosphate <=> Sedoheptulose 1,7-bisphosphate. Sedoheptulose 1,7-bisphosphate <=> Glycerone phosphate + D-Erythrose 4-phosphate (R01829, EC 4.1.2.13). Catalysed by fructose-bisphosphate aldolase, class I: H845_1418; fructose-bisphosphate aldolase, class II: H845_1242.
(9) From the product of step 7: D-Erythrose 4-phosphate + D-Fructose 6-phosphate <=> Sedoheptulose 7-phosphate + D-Glyceraldehyde 3-phosphate. Reaction R08575 (H845_792, H845_2908), as in step 7 of module M00004.
(10) From the product of step 8: Sedoheptulose 1,7-bisphosphate <=> Sedoheptulose 7-phosphate. Sedoheptulose 1,7-bisphosphate + H2O <=> Sedoheptulose 7-phosphate + Orthophosphate (R01845, EC 3.1.3.11, 3.1.3.37). Catalysed by fructose-1,6-bisphosphatase II / sedoheptulose-1,7-bisphosphatase: H845_1241.
(11) Sedoheptulose 7-phosphate + D-Glyceraldehyde 3-phosphate <=> D-Ribose 5-phosphate + D-Xylulose 5-phosphate. Reaction R01641 (H845_2576, H845_2909, H845_404, H845_791), as in step 6 of module M00004.
(12) D-Ribose 5-phosphate <=> D-Ribulose 5-phosphate. Reaction R01056 (H845_2366, H845_2902, H845_787), as in step 5 of module M00004.
(13) From the product of step 11: D-Xylulose 5-phosphate <=> D-Ribulose 5-phosphate. Reaction R01529 (H845_329), as in step 4 of module M00004.
(14) D-Ribulose 5-phosphate <=> D-Ribulose 1,5-bisphosphate. Reaction R01523. No gene is listed for this step.

[Reductive citrate cycle (Arnon-Buchanan cycle) (module M00173, partly present)]
(1) Acetyl-CoA <=> Pyruvate. Reaction R01196 or R10866. No gene is listed for this step.
(2) Pyruvate <=> Phosphoenolpyruvate. Reaction R00206 (H845_2319), as in step 2 of module M00169.
(3) Phosphoenolpyruvate <=> Oxaloacetate. Orthophosphate + Oxaloacetate <=> H2O + Phosphoenolpyruvate + CO2 (R00345, EC 4.1.1.31). Catalysed by phosphoenolpyruvate carboxylase: H845_2067.
(4) Oxaloacetate <=> (S)-Malate. Reaction R00342. No gene is listed for this step.
(5) (S)-Malate <=> Fumarate. Reaction R01082 (H845_2936, H845_171), as in step 7 of module M00982.
(6) Fumarate <=> Succinate. Reaction R02164 (H845_3013, H845_3014, H845_3011, H845_3012), as in step 6 of module M00982.
(7) Succinate <=> Succinyl-CoA. ATP + Succinate + CoA <=> ADP + Orthophosphate + Succinyl-CoA (R00405, EC 6.2.1.5). Catalysed by succinyl-CoA synthetase alpha subunit: H845_897; succinyl-CoA synthetase beta subunit: H845_898.
(8) Succinyl-CoA <=> 2-Oxoglutarate. Reaction R01197. No gene is listed for this step.
(9) 2-Oxoglutarate <=> Isocitrate. Isocitrate + NADP+ <=> 2-Oxoglutarate + CO2 + NADPH + H+ (R00267, EC 1.1.1.42). Catalysed by isocitrate dehydrogenase: H845_253.
(10) Isocitrate <=> cis-Aconitate. Isocitrate <=> cis-Aconitate + H2O (R01900, EC 4.2.1.3). Catalysed by aconitate hydratase A / 2-methylisocitrate dehydratase: H845_3051.
(11) cis-Aconitate <=> Citrate. Citrate <=> cis-Aconitate + H2O (R01325, EC 4.2.1.3). Catalysed by aconitate hydratase A / 2-methylisocitrate dehydratase: H845_3051.
(12) Citrate <=> (3S)-Citryl-CoA. Reaction R01322. No gene is listed for this step.
(13) (3S)-Citryl-CoA <=> Oxaloacetate + Acetyl-CoA. Reaction R00354. No gene is listed for this step.

[Nicotinate degradation, nicotinate => fumarate (module M00622, partly present)]
(1) Nicotinate <=> 6-Hydroxynicotinate. Reaction R09473. No gene is listed for this step.
(2) 6-Hydroxynicotinate <=> 2,5-Dihydroxypyridine. 6-Hydroxynicotinate + NADH + Oxygen + H+ <=> 2,5-Dihydroxypyridine + NAD+ + CO2 + H2O (R08764, EC 1.14.13.114). Catalysed by 6-hydroxynicotinate 3-monooxygenase: H845_1043.
(3) 2,5-Dihydroxypyridine <=> N-Formylmaleamic acid. 2,5-Dihydroxypyridine + Oxygen <=> N-Formylmaleamic acid (R09125, EC 1.13.11.9). Catalysed by 2,5-dihydroxypyridine 5,6-dioxygenase: H845_1042.
(4) N-Formylmaleamic acid <=> Maleamate. N-Formylmaleamic acid + H2O <=> Maleamate + Formate (R09126, EC 3.5.1.106). Catalysed by N-formylmaleamate deformylase: H845_1039.
(5) Maleamate <=> Maleic acid. Maleic acid + Ammonia <=> Maleamate + H2O (R03540, EC 3.5.1.107). Catalysed by maleamate amidohydrolase: H845_1041.
(6) Maleic acid <=> Fumarate (R01087, EC 5.2.1.1). Catalysed by maleate isomerase: H845_1040.

[Assimilatory sulfate reduction, sulfate => H2S (module M00176, partly present)]
(1) Sulfate <=> Adenylyl sulfate. ATP + Sulfate <=> Diphosphate + Adenylyl sulfate (R00529, EC 2.7.7.4). Catalysed by bifunctional enzyme CysN/CysC: H845_1736; sulfate adenylyltransferase subunit 2: H845_1735.
(2) Adenylyl sulfate <=> 3'-Phosphoadenylyl sulfate. ATP + Adenylyl sulfate <=> ADP + 3'-Phosphoadenylyl sulfate (R00509, EC 2.7.1.25). Catalysed by bifunctional enzyme CysN/CysC: H845_1736.
(3) 3'-Phosphoadenylyl sulfate <=> Sulfite. Thioredoxin + 3'-Phosphoadenylyl sulfate <=> Thioredoxin disulfide + Sulfite + Adenosine 3',5'-bisphosphate (R02021, EC 1.8.4.8). Catalysed by phosphoadenosine phosphosulfate reductase: H845_1734.
(4) Sulfite <=> Hydrogen sulfide. Hydrogen sulfide + 3 NADP+ + 3 H2O <=> Sulfite + 3 NADPH + 3 H+ (R00858, EC 1.8.1.2). Catalysed by sulfite reductase (NADPH) hemoprotein beta-component: H845_1738.

[Further reactions]
* Acetyl-CoA <=> Malonyl-CoA. ATP + Acetyl-CoA + HCO3- <=> ADP + Orthophosphate + Malonyl-CoA (R00742, EC 6.4.1.2). Catalysed by acetyl-CoA carboxylase, biotin carboxylase subunit: H845_1435, H845_3060; acetyl-CoA carboxylase carboxyl transferase subunit alpha: H845_499; acetyl-CoA carboxylase carboxyl transferase subunit beta: H845_3126; acetyl-CoA carboxylase biotin carboxyl carrier protein: H845_1434, H845_1436, H845_3059.
* Propenoyl-CoA <=> Propanoyl-CoA. Propanoyl-CoA + NADP+ <=> Propenoyl-CoA + NADPH + H+ (R00919, EC 1.3.1.-). Catalysed by acrylyl-CoA reductase (NADPH): H845_2980.
* 2-Hydroxy-2,4-pentadienoate <=> 4-Hydroxy-2-oxopentanoate. 2-Hydroxy-2,4-pentadienoate + H2O <=> 4-Hydroxy-2-oxopentanoate (R02601, EC 4.2.1.80). Catalysed by 2-keto-4-pentenoate hydratase: H845_1353.
* Oxaloacetate + Acetyl-CoA <=> Citrate. Citrate + CoA <=> Acetyl-CoA + H2O + Oxaloacetate (R00351, EC 2.3.3.1, 2.3.3.5). Catalysed by citrate synthase: H845_1804; 2-methylcitrate synthase: H845_1604.
* Isocitrate <=> Oxalosuccinate. Isocitrate + NADP+ <=> Oxalosuccinate + NADPH + H+ (R01899, EC 1.1.1.42). Catalysed by isocitrate dehydrogenase: H845_253.
* Oxalosuccinate <=> 2-Oxoglutarate. Oxalosuccinate <=> 2-Oxoglutarate + CO2 (R00268, EC 1.1.1.42). Catalysed by isocitrate dehydrogenase: H845_253.
* 2-Oxoglutarate <=> L-Glutamate. L-Glutamate + NADP+ + H2O <=> 2-Oxoglutarate + Ammonia + NADPH + H+ (R00248, EC 1.4.1.13). Catalysed by glutamate synthase (NADPH) large chain: H845_557; glutamate synthase (NADPH) small chain: H845_556.
* 5-Aminopentanamide <=> 5-Aminopentanoate. 5-Aminopentanamide + H2O <=> 5-Aminopentanoate + Ammonia (R02273, EC 3.5.1.30). Catalysed by 5-aminopentanamidase: H845_1510.
* 5-Aminopentanoate <=> 5-Oxopentanoate. 5-Aminopentanoate + 2-Oxoglutarate <=> 5-Oxopentanoate + L-Glutamate (R02274, EC 2.6.1.48). Catalysed by 4-aminobutyrate aminotransferase / (S)-3-amino-2-methylpropionate transaminase / 5-aminovalerate transaminase: H845_1216.
* 5-Oxopentanoate <=> Glutarate. 5-Oxopentanoate + NAD+ + H2O <=> Glutarate + NADH + H+ (R02401, EC 1.2.1.20). Catalysed by succinate-semialdehyde dehydrogenase / glutarate-semialdehyde dehydrogenase: H845_1215, H845_1344, H845_2008, H845_2329, H845_3438.
* Delta1-Piperideine-2-carboxylate <=> L-Pipecolate. L-Pipecolate + NADP+ <=> Delta1-Piperideine-2-carboxylate + NADPH + H+ (R02203, EC 1.5.1.1). Catalysed by 1-piperideine-2-carboxylate/1-pyrroline-2-carboxylate reductase [NAD(P)H]: H845_2323.
* Glycine <=> L-Serine. 5,10-Methylenetetrahydrofolate + Glycine + H2O <=> Tetrahydrofolate + L-Serine (R00945, EC 2.1.2.1). Catalysed by glycine hydroxymethyltransferase: H845_1722.
* Hydroxypyruvate <=> D-Glycerate. D-Glycerate + NAD+ <=> Hydroxypyruvate + NADH + H+ (R01388, EC 1.1.1.81). Catalysed by glyoxylate/hydroxypyruvate reductase: H845_837.
* D-Glycerate <=> 2-Phospho-D-glycerate. D-Glycerate + ATP <=> 2-Phospho-D-glycerate + ADP (R08572, EC 2.7.1.165). Catalysed by glycerate 2-kinase: H845_411.
* 2-Phospho-D-glycerate <=> Phosphoenolpyruvate. 2-Phospho-D-glycerate <=> Phosphoenolpyruvate + H2O (R00658, EC 4.2.1.11). Catalysed by enolase 1/2/3: H845_1706.
* Acetate <=> Acetyl phosphate. ATP + Acetate <=> ADP + Acetyl phosphate (R00315, EC 2.7.2.1). Catalysed by acetate kinase: H845_1.
* Acetate <=> Acetyl-CoA. ATP + Acetate + CoA <=> AMP + Diphosphate + Acetyl-CoA (R00235, EC 6.2.1.1). Catalysed by acetyl-CoA synthetase: H845_1606.
* 10-Formyltetrahydrofolate <=> 5,10-Methenyltetrahydrofolate. 5,10-Methenyltetrahydrofolate + H2O <=> 10-Formyltetrahydrofolate + H+ (R01655, EC 3.5.4.9). Catalysed by methylenetetrahydrofolate dehydrogenase (NADP+) / methenyltetrahydrofolate cyclohydrolase: H845_3099, H845_81.
* 5,10-Methenyltetrahydrofolate <=> 5,10-Methylenetetrahydrofolate. 5,10-Methylenetetrahydrofolate + NADP+ <=> 5,10-Methenyltetrahydrofolate + NADPH (R01220, EC 1.5.1.5). Catalysed by methylenetetrahydrofolate dehydrogenase (NADP+) / methenyltetrahydrofolate cyclohydrolase: H845_3099, H845_81.
* L-Aspartate <=> 4-Phospho-L-aspartate. ATP + L-Aspartate <=> ADP + 4-Phospho-L-aspartate (R00480, EC 2.7.2.4). Catalysed by aspartate kinase: H845_1688.
* 4-Phospho-L-aspartate <=> L-Aspartate 4-semialdehyde. L-Aspartate 4-semialdehyde + Orthophosphate + NADP+ <=> 4-Phospho-L-aspartate + NADPH + H+ (R02291, EC 1.2.1.11). Catalysed by aspartate-semialdehyde dehydrogenase: H845_3010.
* Thiosulfate <=> Tetrathionate. 2 Thiosulfate + 2 Ferricytochrome c <=> Tetrathionate + 2 Ferrocytochrome c (R00029, EC 1.8.2.2). Catalysed by thiosulfate dehydrogenase: H845_3256, H845_3273.
* Acetaldehyde <=> Acetate. Acetaldehyde + NAD+ + H2O <=> Acetate + NADH + H+ (R00710, EC 1.2.1.3). Catalysed by aldehyde dehydrogenase (NAD+): H845_1157.
* Acetaldehyde <=> Acetate. Acetaldehyde + NADP+ + H2O <=> Acetate + NADPH + H+ (R00711, EC 1.2.1.-). Catalysed by aldehyde dehydrogenase: H845_1253.
* Glycolate <=> Glyoxylate. Glycolate + NADP+ <=> Glyoxylate + NADPH + H+ (R00465, EC 1.1.1.79). Catalysed by glyoxylate/hydroxypyruvate reductase: H845_837.
* Succinate <=> Succinyl-CoA. Succinyl-CoA + Acetate <=> Acetyl-CoA + Succinate (R10343, EC 2.8.3.18). Catalysed by succinyl-CoA:acetate CoA-transferase: H845_1800.
* Pyruvate <=> Phosphoenolpyruvate. ATP + Pyruvate <=> ADP + Phosphoenolpyruvate (R00200, EC 2.7.1.40). Catalysed by pyruvate kinase: H845_3221.
* Phosphonoacetaldehyde <=> Acetaldehyde. Phosphonoacetaldehyde + H2O <=> Acetaldehyde + Orthophosphate (R00747, EC 3.11.1.1). Catalysed by phosphonoacetaldehyde hydrolase: H845_1626.
* Pyruvate <=> Acetyl-CoA. Pyruvate + CoA + NAD+ <=> Acetyl-CoA + CO2 + NADH + H+ (R00209, EC 1.2.1.104). Catalysed by pyruvate dehydrogenase E1 component subunit alpha: H845_1901; pyruvate dehydrogenase E1 component subunit beta: H845_1900; dihydrolipoyl dehydrogenase: H845_1898, H845_3001; pyruvate dehydrogenase E2 component (dihydrolipoyllysine-residue acetyltransferase): H845_1899, H845_804.
* Pyruvate + Succinate semialdehyde <=> 2,4-Dihydroxyhept-2-enedioate. Succinate semialdehyde + Pyruvate <=> 2,4-Dihydroxyhept-2-enedioate (R01647, EC 4.1.2.52). Catalysed by 4-hydroxy-2-oxoheptanedioate aldolase: H845_1394.
* Succinate semialdehyde <=> Succinate. Succinate semialdehyde + NAD+ + H2O <=> Succinate + NADH + H+ (R00713, EC 1.2.1.16). Catalysed by succinate-semialdehyde dehydrogenase / glutarate-semialdehyde dehydrogenase: H845_1215, H845_1344, H845_2008, H845_2329, H845_3438.
* Succinate semialdehyde <=> Succinate. Succinate semialdehyde + NADP+ + H2O <=> Succinate + NADPH + H+ (R00714, EC 1.2.1.16, 1.2.1.79). Catalysed by succinate-semialdehyde dehydrogenase / glutarate-semialdehyde dehydrogenase: H845_1215, H845_1344, H845_2008, H845_2329, H845_3438.
* L-Glutamate <=> L-Glutamine. 2 L-Glutamate + NADP+ <=> L-Glutamine + 2-Oxoglutarate + NADPH + H+ (R00114, EC 1.4.1.13). Catalysed by glutamate synthase (NADPH) large chain: H845_557; glutamate synthase (NADPH) small chain: H845_556.
* 2-Oxoglutarate <=> Succinyl-CoA. 2-Oxoglutarate + CoA + NAD+ <=> Succinyl-CoA + CO2 + NADH + H+ (R08549, EC 1.2.1.105). Catalysed by 2-oxoglutarate dehydrogenase E1 component: H845_3003; dihydrolipoyl dehydrogenase: H845_1898, H845_3001; 2-oxoglutarate dehydrogenase E2 component (dihydrolipoamide succinyltransferase): H845_3002.
* 4-Aminobutanoate <=> Succinate semialdehyde. 4-Aminobutanoate + 2-Oxoglutarate <=> Succinate semialdehyde + L-Glutamate (R01648, EC 2.6.1.19). Catalysed by 4-aminobutyrate aminotransferase / (S)-3-amino-2-methylpropionate transaminase / 5-aminovalerate transaminase: H845_1216.
* L-Glutamate <=> L-Glutamyl-tRNA(Glu). tRNA(Glu) + L-Glutamate + ATP <=> L-Glutamyl-tRNA(Glu) + Diphosphate + AMP (R05578, EC 6.1.1.17). Catalysed by glutamyl-tRNA synthetase: H845_2484, H845_480.
* 5-Aminolevulinate <=> Porphobilinogen. 2 5-Aminolevulinate <=> Porphobilinogen + 2 H2O (R00036, EC 4.2.1.24). Catalysed by porphobilinogen synthase: H845_1723.
* Porphobilinogen <=> Hydroxymethylbilane. 4 Porphobilinogen + H2O <=> Hydroxymethylbilane + 4 Ammonia (R00084, EC 2.5.1.61). Catalysed by hydroxymethylbilane synthase: H845_581.
* Hydroxymethylbilane <=> Uroporphyrinogen III. Hydroxymethylbilane <=> Uroporphyrinogen III + H2O (R03165, EC 4.2.1.75). Catalysed by uroporphyrinogen-III synthase: H845_582.
* Uroporphyrinogen III <=> Precorrin 2. 2 S-Adenosyl-L-methionine + Uroporphyrinogen III <=> 2 S-Adenosyl-L-homocysteine + Precorrin 2 (R03194, EC 2.1.1.107). Catalysed by uroporphyrin-III C-methyltransferase / precorrin-2 dehydrogenase / sirohydrochlorin ferrochelatase: H845_302.
* Precorrin 2 <=> Sirohydrochlorin. Precorrin 2 + NAD+ <=> Sirohydrochlorin + NADH + H+ (R03947, EC 1.3.1.76). Catalysed by uroporphyrin-III C-methyltransferase / precorrin-2 dehydrogenase / sirohydrochlorin ferrochelatase: H845_302.
* Isocitrate <=> 2-Oxoglutarate. Isocitrate + NAD+ <=> 2-Oxoglutarate + CO2 + NADH + H+ (R00709, EC 1.1.1.41). Catalysed by isocitrate dehydrogenase (NAD+): H845_645.
* 3-Phospho-D-glycerate <=> 3-Phosphonooxypyruvate. 3-Phospho-D-glycerate + NAD+ <=> 3-Phosphonooxypyruvate + NADH + H+ (R01513, EC 1.1.1.95). Catalysed by D-3-phosphoglycerate dehydrogenase / 2-oxoglutarate reductase: H845_1655.
